Nucleotide salvage pathway in Staphylococcus epidermidis NIH05005
Subsystem of AGORA2 Staphylococcus epidermidis NIH05005, a genome-scale metabolic model of Staphylococcus epidermidis NIH05005, version 2.01. It holds 4 reactions and 7 genes.

1. Adenine Phosphoribosyltransferase, EC 2.4.2.7, 2.4.2.8
   Adenine + 5-Phospho-alpha-D-ribose 1-diphosphate → AMP + Diphosphate  (cytosol)
   Genes: EQW00_RS06090 or HMPREF9974_RS08385

2. Guanine Phosphoribosyltransferase, EC 2.4.2.22, 2.4.2.7, 2.4.2.8
   Guanine + 5-Phospho-alpha-D-ribose 1-diphosphate → GMP + Diphosphate  (cytosol)
   Genes: hpt or HMPREF9974_RS01320

3. Hypoxanthine Phosphoribosyltransferase (Hypoxanthine), EC 2.4.2.8
   Hypoxanthine + 5-Phospho-alpha-D-ribose 1-diphosphate → IMP + Diphosphate  (cytosol)
   Genes: hpt or HMPREF9974_RS01320

4. uracil phosphoribosyltransferase, EC 2.4.2.9
   5-Phospho-alpha-D-ribose 1-diphosphate + uracil → Diphosphate + UMP  (cytosol)
   Genes: HMPREF9974_RS07260 and (HMPREF9974_RS02890 or HMPREF9974_RS07260 or upp)